AGORA2 Salmonella enterica subsp enterica serovar Enteritidis str CVM N202: Vitamin B12 metabolism
Organism: Salmonella enterica subsp enterica serovar Enteritidis str CVM N202
36 reactions and 28 genes.

1. Cobinamide adenyltransferase (CBIAT), EC 2.5.1.17
   ATP + Cobinamide + H+ <-> Adenosyl cobinamide + triphosphate(5-)  (cytosol)
   Genes: SEEEN202_RS30665

2. Adenosyl cobinamide kinase (ADOCBIK), EC 2.7.1.156
   Adenosyl cobinamide + ATP -> Adenosyl cobinamide phosphate + ADP + H+  (cytosol)
   Genes: SEEEN202_RS39185

3. Adenosyl cobinamide phosphate guanyltransferase (ACBIPGT), EC 2.7.1.156
   Adenosyl cobinamide phosphate + GTP + H+ -> Adenosine-GDP-cobinamide + Diphosphate  (cytosol)
   Genes: 925127.3.3261_35.peg

4. Adenosylcobalamin 5-phosphate synthase (ADOCBLS), EC 3.1.3.73
   Adenosine-GDP-cobinamide + N1-(alpha-D-ribosyl)-5,6-dimethylbenzimidazole -> Adenosylcobalamin + GMP + H+  (cytosol)
   Genes: 925127.3.3262_37.peg

5. Adenosyl cobinamide kinase (GTP) (ADOCBIK2), EC 2.7.1.156
   Adenosyl cobinamide + GTP -> Adenosyl cobinamide phosphate + GDP + H+  (cytosol)
   Genes: SEEEN202_RS39185

6. NADH cobIIalamin oxidoreductase (CBL2D), EC 1.16.1.4
   2 Cob(I)alamin + H+ + NAD+ <-> 2 Cob(II)alamin + NADH  (cytosol)
   Genes: SEEEN202_RS39010

7. precorrin-3B C17-methyltransferase (CPC3MT), EC 2.1.1.131
   S-Adenosyl-L-methionine + cobalt-precorrin 3 -> S-Adenosyl-L-homocysteine + cobalt-precorrin 4  (cytosol)
   Genes: 925127.3.3251_9.peg or 925127.3.3252_9.peg

8. S adenosyl L methionine precorrin 1 C methyltransferase (P1CM)
   S-Adenosyl-L-methionine + Precorrin 1 <-> S-Adenosyl-L-homocysteine + dihydrosirohydrochlorin  (cytosol)
   Genes: SEEEN202_RS28910

9. S adenosyl L methionine uroporphyrinogen III C methyltransferase (UPP3MT3)
   S-Adenosyl-L-methionine + Uroporphyrinogen III <-> S-Adenosyl-L-homocysteine + H+ + Precorrin 1  (cytosol)
   Genes: SEEEN202_RS28910

10. precorrin-2 C20-methyltransferase (PC20M), EC 2.1.1.130
   S-Adenosyl-L-methionine + dihydrosirohydrochlorin -> S-Adenosyl-L-homocysteine + H+ + Precorrin 3 A  (cytosol)
   Genes: 925127.3.3255.peg

11. sirohydrochlorin dehydrogenase (NAD) (SHCHD2), EC 1.3.1.76, 2.1.1.107
   dihydrosirohydrochlorin + NAD+ -> H+ + NADH + sirohydrochlorin  (cytosol)
   Genes: 925127.3.1047_1_2.peg or 925127.3.1047_1_2.peg

12. sirohydrochlorin cobaltochelatase, irreversible (SHCHCC2), EC 4.99.1.3
   Co2+ + sirohydrochlorin -> cobalt-precorrin 2 + H+  (cytosol)
   Genes: 925127.3.3254_3.peg

13. sirohydrochlorin ferrochelatase (SHCHF), EC 2.1.1.107, 1.3.1.76, 4.99.1.4
   Fe2+ + sirohydrochlorin -> 3 H+ + Siroheme  (cytosol)
   Genes: SEEEN202_RS28910 or SEEEN202_RS39150

14. precorrin-4 C11-methyltransferase (CPC4MT), EC 2.1.1.133
   S-Adenosyl-L-methionine + cobalt-precorrin 4 -> S-Adenosyl-L-homocysteine + cobalt-precorrin 5 + H+  (cytosol)

15. precorrin-5 C1-methyltransferase (CPC5MT), EC 2.1.1.-
   S-Adenosyl-L-methionine + cobalt-precorrin 5 + H2O -> Acetaldehyde + S-Adenosyl-L-homocysteine + cobalt-precorrin 6 + H+  (cytosol)

16. precorrin-6A reductase (CPC6R), EC 1.3.1.54
   cobalt-precorrin 6 + H+ + NADPH -> cobalt-dihydro-precorrin 6 + NADP+  (cytosol)
   Genes: 925127.3.3253_15.peg

17. precorrin-6Y C5,15-methyltransferase (decarboxylating) (CPC6MT), EC 2.1.1.132
   2 S-Adenosyl-L-methionine + cobalt-dihydro-precorrin 6 -> 2 S-Adenosyl-L-homocysteine + CO2 + cobalt-precorrin 8 + H+  (cytosol)
   Genes: 925127.3.3248_21.peg

18. precorrin-8X methylmutase (CPC8MM), EC 5.4.1.2
   cobalt-precorrin 8 <-> Cobyrinate  (cytosol)
   Genes: 925127.3.3246_24.peg

19. Cob(II)yrinate a,c-diamide synthase (glutamine-hydrolysing) (CYRDAS), EC 6.3.1.-
   2 ATP + Cobyrinate + 2 L-glutamine + H2O -> 2 ADP + Cob(II)yrinate a,c diamide + 2 L-glutamate + H+ + Diphosphate  (cytosol)
   Genes: 925127.3.3244_27.peg

20. cob(II)yrinic acid a,c-diamide reductase (CYRDAR), EC 1.16.8.1
   2 Cob(II)yrinate a,c diamide + NADH -> 2 Cob(I)yrinate a,c diamide + H+ + NAD+  (cytosol)

21. cob(I)yrinic acid a,c-diamide adenosyltransferase (CYRDAAT), EC 2.5.1.17
   ATP + Cob(I)yrinate a,c diamide + H+ -> Adenosyl cobyrinate diamide + triphosphate(5-)  (cytosol)
   Genes: 925127.3.1431_31.peg or 925127.3.3229_31.peg

22. adenosylcobyric acid synthase (glutamine-hydrolysing) (ADCYRS), EC 6.3.5.10
   Adenosyl cobyrinate diamide + 4 ATP + 4 L-glutamine + 4 H2O -> adenosyl-cobyric acid + 4 ADP + 4 L-glutamate + 4 H+ + 4 phosphate  (cytosol)
   Genes: 925127.3.3260.peg

23. adenosylcobinamide-phosphate synthase (ADCPS1), EC 6.3.1.10
   adenosyl-cobyric acid + 1-Aminopropan-2-ol + ATP -> Adenosyl cobinamide + ADP + H+ + phosphate  (cytosol)
   Genes: 925127.3.3261_35.peg or 925127.3.803.peg

24. adenosylcobinamide-phosphate synthase (ADCPS2), EC 6.3.1.10
   adenosyl-cobyric acid + D-1-Aminopropan-2-ol O-phosphate + ATP -> Adenosyl cobinamide phosphate + ADP + H+ + phosphate  (cytosol)
   Genes: 925127.3.3245_33.peg

25. Precorrin-5 C1-methyltransferase, step 2 (CPC5MT2)
   S-Adenosyl-L-methionine + Cobalt-precorrin-5b -> S-Adenosyl-L-homocysteine + cobalt-precorrin 6  (cytosol)
   Genes: 925127.3.3247_13.peg

26. Oxygen Independent coproporphyrinogen-III oxidase (CPPPGO2), EC 1.3.99.22
   2 S-Adenosyl-L-methionine + Coproporphyrinogen III -> 2 CO2 + 2 5-Deoxyadenosine + 2 L-methionine + Protoporphyrinogen IX  (cytosol)
   Genes: SEEEN202_RS42325

27. protoporphyrinogen oxidase (anaerobic) (PPPGO3), EC 1.3.3.4
   3 Fumarate + Protoporphyrinogen IX -> Protoporphyrin + 3 Succinate  (cytosol)
   Genes: SEEEN202_RS25100

28. L threonine kinase (LTHRK), EC 2.7.1.177
   ATP + L-threonine -> ADP + H+ + L-Threonine O-3-phosphate  (cytosol)

29. threonine-phosphate decarboxylase (THRPD), EC 4.1.1.81
   H+ + L-Threonine O-3-phosphate -> D-1-Aminopropan-2-ol O-phosphate + CO2  (cytosol)
   Genes: 925127.3.4622.peg

30. precorrin-3B C17-methyltransferase (PC17M), EC 2.1.1.131
   S-Adenosyl-L-methionine + Precorrin 3B -> S-Adenosyl-L-homocysteine + 3 H+ + Precorrin 4  (cytosol)
   Genes: 925127.3.3251_9.peg or 925127.3.3252_9.peg

31. precorrin-4 C11-methyltransferase (PC11M), EC 2.1.1.133
   S-Adenosyl-L-methionine + Precorrin 4 -> S-Adenosyl-L-homocysteine + H+ + Precorrin 5  (cytosol)
   Genes: 925127.3.3250.peg

32. precorrin-6A reductase (PC6AR), EC 1.3.1.54
   H+ + NADPH + Precorrin 6A -> NADP+ + Precorrin 6B  (cytosol)
   Genes: 925127.3.3253_15.peg

33. precorrin-6Y C5,15-methyltransferase (decarboxylating) (PC6YM), EC 2.1.1.132
   2 S-Adenosyl-L-methionine + Precorrin 6B -> 2 S-Adenosyl-L-homocysteine + CO2 + 2 H+ + Precorrin 8  (cytosol)
   Genes: 925127.3.3249_17.peg

34. precorrin-8X methylmutase (PC8XM), EC 5.4.1.2
   H+ + Precorrin 8 -> Hydrogenobyrinate  (cytosol)
   Genes: 925127.3.3246_24.peg

35. Hydrogenobyrinate  <=> Hydrogenobyrinate a,c diamide (R05224), EC 6.3.5.9, 6.3.5.11
   2 ATP + 2 L-glutamine + H2O + Hydrogenobyrinate -> 2 ADP + 2 L-glutamate + H+ + Hydrogenobyrinate a,c diamide + Diphosphate  (cytosol)
   Genes: 925127.3.3244_27.peg

36. alpha-ribazole 5-phosphate phosphatase (RZ5PP), EC 3.1.3.-
   N1-(5-Phospho-alpha-D-ribosyl)-5,6-dimethylbenzimidazole + H2O -> phosphate + N1-(alpha-D-ribosyl)-5,6-dimethylbenzimidazole  (cytosol)
   Genes: SEEEN202_RS45435